AGORA2 Streptococcus pneumoniae GA41410: Folate metabolism
Organism: Streptococcus pneumoniae GA41410
23 reactions and 17 genes.

1. 4-amino-4-deoxychorismate synthase, EC 2.6.1.85
   chorismate + L-glutamine → 4-amino-4-deoxychorismate + L-glutamate  (cytosol)
   Genes: 760811.3.1836_21.peg or 760811.3.632_22.peg

2. dihydrofolate synthase, EC 6.3.2.12
   ATP + Dihydropteroate + L-glutamate → ADP + 7,8-Dihydrofolate + H+ + phosphate  (cytosol)
   Genes: 760811.3.2033_11_19.peg or 760811.3.226_11_19.peg

3. dihydrofolate reductase, EC 1.5.1.3
   7,8-Dihydrofolate + NADP+ ⇌ Folate + NADPH  (cytosol)
   Genes: SPAR70_RS11610

4. Dihydrofolate Reductase, EC 1.5.1.3
   7,8-Dihydrofolate + H+ + NADPH ⇌ NADP+ + 5,6,7,8-Tetrahydrofolate  (cytosol)
   Genes: 760811.3.1584_12.peg

5. TetrahydrofolateL-glutamate gamma-ligase (ADP-forming), EC 6.3.2.17
   ATP + L-glutamate + 5,6,7,8-Tetrahydrofolate → ADP + H+ + phosphate + Tetrahydrofolyl-[Glu](2)  (cytosol)
   Genes: 760811.3.2033_11_19.peg or 760811.3.226_11_19.peg

6. Formate-Tetrahydrofolate Ligase, EC 6.3.2.17
   ATP + Formate + 5,6,7,8-Tetrahydrofolate → 10-Formyltetrahydrofolate + ADP + phosphate  (cytosol)
   Genes: SPAR70_RS10025

7. Folylpolyglutamate Synthetase (10Fthf), EC 6.3.2.17
   10-Formyltetrahydrofolate + ATP + 4 L-glutamate → 10-formyltetrahydrofolate-[Glu](5) + ADP + 3 H2O + H+ + phosphate  (cytosol)
   Genes: (SPAR70_RS13670 or SPAR70_RS05520) and (SPAR70_RS05520 or SPAR70_RS13670)

8. formyltetrahydrofolate deformylase, EC 3.5.1.10
   10-Formyltetrahydrofolate + H2O → Formate + H+ + 5,6,7,8-Tetrahydrofolate  (cytosol)

9. Methenyltetrahydrofolate Cyclohydrolase, EC 3.5.4.9
   H2O + 5,10-Methenyltetrahydrofolate ⇌ 10-Formyltetrahydrofolate + H+  (cytosol)
   Genes: SPAR70_RS10025 or (SPAR70_RS08025 and SPAR70_RS08025)

10. Meso-diaminopimelate D-dehydrogenase, EC 1.4.1.16
   meso-2,6-Diaminoheptanedioate + H2O + NADP+ ⇌ H+ + L-2-Amino-6-oxopimelate + NADPH + Ammonium  (cytosol)
   Genes: 760811.3.2125.peg

11. Dihydroneopterin triphosphate pyrophosphatase, EC 3.6.1.-
   7,8-dihydroneopterin 3-triphosphate(4-) + H2O → Dihydroneopterin monophosphate + H+ + Diphosphate  (cytosol)

12. Dihydroneopterin monophosphate dephosphorylase, EC 3.6.1.-
   Dihydroneopterin monophosphate + H2O → Dihydroneopterin + phosphate  (cytosol)

13. dihydroneopterin aldolase, EC 4.1.2.25
   Dihydroneopterin → 2-Amino-4-hydroxy-6-hydroxymethyl-7,8-dihydropteridine + glycolaldehyde  (cytosol)
   Genes: 760811.3.228_7.peg

14. dihydropteroate synthase, EC 2.5.1.15
   2-Amino-4-hydroxy-6-hydroxymethyl-7,8-dihydropteridine + 4-Aminobenzoate → Dihydropteroate + H2O  (cytosol)
   Genes: SPAR70_RS05515

15. 2-amino-4-hydroxy-6-hydroxymethyldihydropteridine diphosphokinase, EC 2.7.6.3
   2-Amino-4-hydroxy-6-hydroxymethyl-7,8-dihydropteridine + ATP → 2-Amino-4-hydroxy-6-hydroxymethyl-7,8-dihydropteridine diphosphate + AMP + H+  (cytosol)
   Genes: 760811.3.228_7.peg

16. dihydropteroate synthase, EC 2.5.1.15
   2-Amino-4-hydroxy-6-hydroxymethyl-7,8-dihydropteridine diphosphate + 4-Aminobenzoate → Dihydropteroate + Diphosphate  (cytosol)
   Genes: 760811.3.225.peg

17. 5-Formethyltetrahydrofolate Cyclo-Ligase, EC 6.3.3.2
   5-formyltetrahydrofolate(2-) + ATP → ADP + 5,10-Methenyltetrahydrofolate + phosphate  (cytosol)
   Genes: SPAR70_RS15010

18. Methylenetetrahydrofolate Dehydrogenase (NADP), EC 1.5.1.5
   5,10-Methylenetetrahydrofolate + NADP+ ⇌ 5,10-Methenyltetrahydrofolate + NADPH  (cytosol)
   Genes: SPAR70_RS08025 and SPAR70_RS08025

19. methylenetetrahydrofolate reductase NADPH2, EC 1.5.1.20
   5-Methyltetrahydrofolate + NADP+ ⇌ 2 H+ + 5,10-Methylenetetrahydrofolate + NADPH  (cytosol)
   Genes: SPAR70_RS06955

20. GTP 7, 8-8, 9-Dihydrolase, EC 3.5.4.16
   GTP + H2O → Formamidopyrimidine nucleoside triphosphate  (cytosol)
   Genes: SPAR70_RS05525

21. Formamidopyrimidine Nucleoside Triphosphate 7, 8-8, 9-Dihydrolase, EC 3.5.4.16
   Formamidopyrimidine nucleoside triphosphate + H2O → 2,5-Diaminopyrimidine nucleoside triphosphate + Formate + H+  (cytosol)
   Genes: SPAR70_RS05525

22. GTP 7, 8-8, 9-Dihydrolase, EC 3.5.4.16
   2,5-Diaminopyrimidine nucleoside triphosphate → 2,5-Diamino-6-(5-triphosphoryl-3,4-trihydroxy-2-oxopentyl)- amino-4-oxopyrimidine  (cytosol)
   Genes: SPAR70_RS05525

23. 2-Amino-4-Hydroxy-6- (Erythro-1, 2, 3-Trihydroxypropyl) Dihydropteridine Triphosphate 7, 8-8, 9-Dihydrolase, EC 3.5.4.16
   7,8-dihydroneopterin 3-triphosphate(4-) + H2O → 2,5-Diamino-6-(5-triphosphoryl-3,4-trihydroxy-2-oxopentyl)- amino-4-oxopyrimidine  (cytosol)
   Genes: SPAR70_RS05525

Genes: 760811.3.1836_21.peg, 760811.3.632_22.peg, 760811.3.2125.peg, SPAR70_RS11610, 760811.3.1584_12.peg, 760811.3.2033_11_19.peg, 760811.3.226_11_19.peg, 760811.3.228_7.peg, SPAR70_RS05515, 760811.3.225.peg, SPAR70_RS13670, SPAR70_RS05520, SPAR70_RS15010, SPAR70_RS10025, SPAR70_RS06955, SPAR70_RS08025, SPAR70_RS05525